One subsystem of AGORA2 Escherichia coli O157 H7 str Sakai, a genome-scale metabolic model of Escherichia coli O157 H7 str Sakai, version 2.01: 3 reactions and 1 gene.

1. 7-alpha-hydroxysteroid dehydrogenase
   Cholate + NAD+ ⇌ 3alpha,12alpha-Dihydroxy-7-oxo-5beta-cholanate + H+ + NADH  (cytosol)
   Genes: 386585.9.peg.2437

2. 7-alpha hydroxysteroid dehydrogenase, NAD+ dependent, cholate specific, periplasmatic
   Cholate [periplasm] + NAD+ [cytosol] ⇌ 3alpha,12alpha-Dihydroxy-7-oxo-5beta-cholanate [periplasm] + H+ [cytosol] + NADH [cytosol]

3. 7-alpha hydroxysteroid dehydrogenase, NAD+ dependent, chenodeoxycholate specific, periplasmatic
   chenodeoxycholate [periplasm] + NAD+ [cytosol] ⇌ 7-Dehydrochenodeoxycholate [periplasm] + H+ [cytosol] + NADH [cytosol]

Subsystem: Bile acid metabolism